Strigol biosynthesis in an organism or community that the file does not name
Subsystem of Model Exported from COBRA Toolbox (emilpaulitz/PCM), a genome-scale metabolic model of an organism or community that the file does not name. It holds 8 reactions and 4 genes.

1. beta-carotene 9-cis-all-trans isomerase (R10282), EC 5.2.1.14
   beta-Carotene ⇌ 9-cis-beta-Carotene  (chloroplast)
   Genes: At1g03055
   Rhea 34455, 34456; KEGG R10282; MetaNetX MNXR113639

2. 9-cis-beta-carotene:O2 oxidoreductase (9',10'-cleaving) (R10557), EC 1.13.11.68
   O2, oxygen + 9-cis-beta-Carotene ⇌ 9-cis-10'-Apo-beta-carotenal + beta-Ionone  (chloroplast)
   Genes: At2g44990
   Rhea 34399, 34400; KEGG R10557; MetaNetX MNXR113887

3. 9-cis-10'-apo-beta-carotenal:O2 oxidoreductase (14,15-cleaving, carlactone-forming) (R10558), EC 1.13.11.69
   2 O2, oxygen + 9-cis-10'-Apo-beta-carotenal ⇌ Carlactone + (2E,4E,6E)-7-Hydroxy-4-methylhepta-2,4,6-trienal  (chloroplast)
   Genes: At4g32810
   Rhea 34403, 34404; KEGG R10558; MetaNetX MNXR196378

4. R13560, EC 1.14.-.-
   3 O2, oxygen + 2 Carlactone ⇌ 2 H2O, water + 2 (11R)-Carlactonoic acid  (chloroplast)
   Genes: At2g26170
   KEGG R13560
   Note: Modified to account for stoichiometry; Mechanism unknown

5. R13563, EC 5.2.1.14
   O2, oxygen + 2 (11R)-Carlactonoic acid ⇌ 2 H2O, water + 2 5-Deoxystrigol  (chloroplast)
   Genes: At1g03055
   KEGG R13563
   Note: Modified to account for stoichiometry; Mechanism unknown

6. R08990, EC 1.14.13.-
   O2, oxygen + 2 5-Deoxystrigol ⇌ 2 Strigol  (chloroplast)
   Genes: At1g03055
   KEGG R08990; MetaNetX MNXR112476
   Note: Modified to account for stoichiometry; Mechanism unknown

7. Strigol transporter (Tr_strigol)
   Strigol [chloroplast] → Strigol [cytosol]

Boundary reactions, chloroplast, leaves the system: (2E,4E,6E)-7-Hydroxy-4-methylhepta-2,4,6-trienal.

Genes: At1g03055, At2g44990, At4g32810, At2g26170